Cardiolipin Biosynthesis CL(i-14:0/i-16:0/17:0/18:0) (PW544152)

Organism: Mus musculus
Category: Metabolic
Propagated by homology from PW462880

Reactions among these elements
1. Dihydroxyacetone phosphate + NADH => Glycerol 3-phosphate + NAD; catalysed by Glycerol-3-phosphate dehydrogenase [NAD(+)], cytoplasmic (Gpd1)
2. Isotetradecanoyl-CoA + Glycerol 3-phosphate => Coenzyme A + LysoPA(i-14:0/0:0); catalysed by Glycerol-3-phosphate acyltransferase
3. LysoPA(i-14:0/0:0) + Isohexadecanoyl-CoA => PA(i-14:0/i-16:0) + Coenzyme A; catalysed by 1-Acyl-sn-glycerol-3-phosphate acyltransferase epsilon
4. Cytidine triphosphate + PA(i-14:0/i-16:0) => Pyrophosphate + CDP-DG(i-14:0/i-16:0); catalysed by Phosphatidate cytidylyltransferase 2
5. CDP-DG(i-14:0/i-16:0) + Glycerol 3-phosphate => PGP(i-14:0/i-16:0) + Cytidine monophosphate; catalysed by CDP-diacylglycerol--glycerol-3-phosphate 3-phosphatidyltransferase, mitochondrial

Proteins
Glycerol-3-phosphate dehydrogenase [NAD(+)], cytoplasmic (Gpd1, P13707); Glycerol-3-phosphate dehydrogenase [NAD(+)], cytoplasmic (Gpd1, Q5DTS5); 1-Acyl-sn-glycerol-3-phosphate acyltransferase epsilon (Agpat5, Q9D1E8); 1-acyl-sn-glycerol-3-phosphate acyltransferase epsilon (Agpat5, Q8CGN6); Phosphatidate cytidylyltransferase 2 (Cds2, Q99L43); Phosphatidate cytidylyltransferase 2 (Cds2, Q6NSU1); CDP-diacylglycerol--glycerol-3-phosphate 3-phosphatidyltransferase, mitochondrial (Pgs1, Q8BHF7); CDP-diacylglycerol--glycerol-3-phosphate 3-phosphatidyltransferase, mitochondrial (Pgs1, Q8R4R7); Phosphatidylglycerophosphatase and protein-tyrosine phosphatase 1 (Ptpmt1, Q66GT5); Phosphatidylglycerophosphatase and protein-tyrosine phosphatase 1 (Ptpmt1, Q9D622); Glycerol-3-phosphate acyltransferase; Cardiolipin synthase

Genes in the diagram
Gpam, Crls1

Metabolites
CDP-DG(i-14:0/i-16:0); Coenzyme A; Cytidine monophosphate; Cytidine triphosphate; Dihydroxyacetone phosphate; Glycerol 3-phosphate; Hydrogen Ion; Isohexadecanoyl-CoA; Isotetradecanoyl-CoA; LysoPA(i-14:0/0:0); NAD; NADH; PA(i-14:0/i-16:0); PG(16:0/16:0); PGP(i-14:0/i-16:0); Phosphate; Pyrophosphate; Water

Summary
Cardiolipin (CL) is an important component of the inner mitochondrial membrane where it constitutes about 20% of the total lipid composition. It is essential for the optimal function of numerous enzymes that are involved in mitochondrial energy metabolism (Wikipedia). Cardiolipin biosynthesis occurs mainly in the mitochondria, but there also exists an alternative synthesis route for CDP-diacylglycerol that takes place in the endoplasmic reticulum. This second route may supplement this pathway. All membrane-localized enzymes are coloured dark green in the image. First, dihydroxyacetone phosphate (or glycerone phosphate) from glycolysis is used by the cytosolic enzyme glycerol-3-phosphate dehydrogenase [NAD(+)] to synthesize sn-glycerol 3-phosphate. Second, the mitochondrial outer membrane enzyme glycerol-3-phosphate acyltransferase esterifies an acyl-group to the sn-1 position of sn-glycerol 3-phosphate to form 1-acyl-sn-glycerol 3-phosphate (lysophosphatidic acid or LPA). Third, the enzyme 1-acyl-sn-glycerol-3-phosphate acyltransferase converts LPA into phosphatidic acid (PA or 1,2-diacyl-sn-glycerol 3-phosphate) by esterifying an acyl-group to the sn-2 position of the glycerol backbone. PA is then transferred to the inner mitochondrial membrane to continue cardiolipin synthesis. Fourth, magnesium-dependent phosphatidate cytidylyltransferase catalyzes the conversion of PA into CDP-diacylglycerol. Fifth, CDP-diacylglycerol--glycerol-3-phosphate 3-phosphatidyltransferase synthesizes phosphatidylglycerophosphate (PGP). Sixth, phosphatidylglycerophosphatase and protein-tyrosine phosphatase dephosphorylates PGP to form phosphatidylglycerol (PG). Last, cardiolipin synthase catalyzes the synthesis of cardiolipin by transferring a phosphatidyl group from a second CDP-diacylglycerol to PG. It requires a divalent metal cation cofactor.